putrescine degradation II in an organism or community that the file does not name
Subsystem of output_orthofinder_from_ec042 (PaulineGHG/aucomana), a genome-scale metabolic model of an organism or community that the file does not name. It holds 4 reactions and 4 genes.

1. gamma-glutamylputrescine synthetase (RXN0-3901)
   putrescine + L-glutamate + ATP → H+ + γ-glutamyl-L-putrescine + ADP + phosphate  (cytosol)
   Genes: EcHS_A1412

2. gamma-glutamylputrescine oxidoreductase (RXN0-3921)
   γ-glutamyl-L-putrescine + H2O + dioxygen → 4-(γ-L-glutamylamino)butanal + hydrogen peroxide + ammonium  (cytosol)
   Genes: EcHS_A1416

3. gamma-glutamyl-gamma-aminobutyraldehyde dehydrogenase (RXN0-3922)
   4-(γ-L-glutamylamino)butanal + NAD(P)+ + H2O → 4-(γ-L-glutamylamino)butanoate + NAD(P)H + 2 H+  (cytosol)
   Genes: EcHS_A1415

4. gamma-glutamyl-gamma-aminobutyrate hydrolase (RXN0-3942)
   4-(γ-L-glutamylamino)butanoate + H2O → L-glutamate + 4-aminobutanoate  (cytosol)
   Genes: EcHS_A1413